Cardiolipin Biosynthesis CL(i-14:0/16:0/a-17:0/i-17:0) (SMP0315719)

Organism: Mus musculus
Category: Metabolite Pathway / Metabolic

Description
Cardiolipin (CL) is an important component of the inner mitochondrial membrane where it constitutes about 20% of the total lipid composition. It is essential for the optimal function of numerous enzymes that are involved in mitochondrial energy metabolism (Wikipedia). Cardiolipin biosynthesis occurs mainly in the mitochondria, but there also exists an alternative synthesis route for CDP-diacylglycerol that takes place in the endoplasmic reticulum. This second route may supplement this pathway. All membrane-localized enzymes are coloured dark green in the image. First, dihydroxyacetone phosphate (or glycerone phosphate) from glycolysis is used by the cytosolic enzyme glycerol-3-phosphate dehydrogenase [NAD(+)] to synthesize sn-glycerol 3-phosphate. Second, the mitochondrial outer membrane enzyme glycerol-3-phosphate acyltransferase esterifies an acyl-group to the sn-1 position of sn-glycerol 3-phosphate to form 1-acyl-sn-glycerol 3-phosphate (lysophosphatidic acid or LPA). Third, the enzyme 1-acyl-sn-glycerol-3-phosphate acyltransferase converts LPA into phosphatidic acid (PA or 1,2-diacyl-sn-glycerol 3-phosphate) by esterifying an acyl-group to the sn-2 position of the glycerol backbone. PA is then transferred to the inner mitochondrial membrane to continue cardiolipin synthesis. Fourth, magnesium-dependent phosphatidate cytidylyltransferase catalyzes the conversion of PA into CDP-diacylglycerol. Fifth, CDP-diacylglycerol--glycerol-3-phosphate 3-phosphatidyltransferase synthesizes phosphatidylglycerophosphate (PGP). Sixth, phosphatidylglycerophosphatase and protein-tyrosine phosphatase dephosphorylates PGP to form phosphatidylglycerol (PG). Last, cardiolipin synthase catalyzes the synthesis of cardiolipin by transferring a phosphatidyl group from a second CDP-diacylglycerol to PG. It requires a divalent metal cation cofactor.

References
PMID 3027100, PMID 3755721, PMID 3015943, PMID 1721057, PMID 16682971, PMID 16141072